One subsystem of Path2Models BMID000000142761, a genome-scale metabolic model of Streptococcus pyogenes MGAS1882: 6 reactions and 8 genes.
The model assigns no subsystems; reactions are grouped by the KEGG pathway of their KEGG reaction, so a group may be only a fragment of its pathway. Arrows are two-way because the pipeline did not curate directions.

1. D-Ribulose-5-phosphate 3-epimerase, EC 5.1.3.1
   D-xylulose 5-phosphate(2-) ⇌ D-ribulose 5-phosphate(2-)  (intracellular)
   Genes: MGAS1882_0251
   KEGG R01529

2. 3-dehydro-L-gulonate-6-phosphate carboxy-lyase, EC 4.1.1.85
   H(+) + 3-dehydro-L-gulonate 6-phosphate ⇌ L-xylulose 5-phosphate(2-) + CO(2)  (intracellular)
   Genes: MGAS1882_0187
   KEGG R07125

3. L-ribulose-5-phosphate 3-epimerase, EC 5.-.-.-, 5.1.3.1, 5.1.3.22
   L-xylulose 5-phosphate(2-) ⇌ L-ribulose 5-phosphate(2-)  (intracellular)
   Genes: MGAS1882_0188
   KEGG R03244

4. L-ribulose-5-phosphate 4-epimerase, EC 5.1.3.4
   D-xylulose 5-phosphate(2-) ⇌ L-ribulose 5-phosphate(2-)  (intracellular)
   Genes: MGAS1882_0189
   KEGG R05850

5. UTP:alpha-D-glucose-1-phosphate uridylyltransferase, EC 2.7.7.9
   H(+) + diphosphate(3-) + UDP-D-glucose(2-) ⇌ H(+) + UTP (3-) + alpha-D-glucose 1-phosphate(2-)  (intracellular)
   Genes: MGAS1882_0220 or MGAS1882_1776
   KEGG R00289

6. UDP-glucose:NAD+ 6-oxidoreductase, EC 1.1.1.22
   H2O + UDP-D-glucose(2-) + 2 NAD(+) ⇌ 3 H(+) + 2 NADH(2-) + UDP-alpha-D-glucuronate(3-)  (intracellular)
   Genes: MGAS1882_0475 or MGAS1882_1775
   KEGG R00286

Genes: MGAS1882_0251, MGAS1882_0187, MGAS1882_0189, MGAS1882_0188, MGAS1882_0220, MGAS1882_1776, MGAS1882_0475, MGAS1882_1775

Subsystem: Pentose and glucuronate interconversions